A KEGG organism pathway
Organism: Limosilactobacillus fermentum CECT 5716 (Prokaryotes > Bacteria > Bacilli > Limosilactobacillus)
The steps and any description are KEGG's general ones. This genome's genes are matched to them by orthology.

Reaction sequence 1:
(1) beta-D-Glucose 6-phosphate <=> D-Glucono-1,5-lactone 6-phosphate. beta-D-Glucose 6-phosphate + NADP+ <=> D-Glucono-1,5-lactone 6-phosphate + NADPH + H+ (R02736, EC 1.1.1.363, 1.1.1.49). Catalysed by glucose-6-phosphate 1-dehydrogenase: LC40_1121. Alternatively: beta-D-Glucose 6-phosphate + NAD+ <=> D-Glucono-1,5-lactone 6-phosphate + NADH + H+ (R10907, EC 1.1.1.363). Catalysed by glucose-6-phosphate 1-dehydrogenase: LC40_1121.
(2) D-Glucono-1,5-lactone 6-phosphate <=> 6-Phospho-D-gluconate. D-Glucono-1,5-lactone 6-phosphate + H2O <=> 6-Phospho-D-gluconate (R02035, EC 3.1.1.31). Catalysed by 6-phosphogluconolactonase: LC40_0397, LC40_1008.
(3) 6-Phospho-D-gluconate <=> D-Ribulose 5-phosphate. 6-Phospho-D-gluconate + NADP+ <=> D-Ribulose 5-phosphate + CO2 + NADPH + H+ (R01528, EC 1.1.1.44). Catalysed by 6-phosphogluconate dehydrogenase: LC40_1122. Alternatively: 6-Phospho-D-gluconate + NAD+ <=> D-Ribulose 5-phosphate + CO2 + NADH + H+ (R10221, EC 1.1.1.343). Catalysed by 6-phosphogluconate dehydrogenase: LC40_1122.

Reaction sequence 2:
(1) Acetyl-CoA <=> Acetyl phosphate. Acetyl-CoA + Orthophosphate <=> CoA + Acetyl phosphate (R00230, EC 2.3.1.8). Catalysed by phosphate acetyltransferase: LC40_0263.
(2) Acetyl phosphate <=> Acetate. ATP + Acetate <=> ADP + Acetyl phosphate (R00315, EC 2.7.2.1). Catalysed by acetate kinase: LC40_0370.

Reaction sequence 3 (genes listed for only part of it):
(1) beta-D-Glucose 6-phosphate <=> D-Glucono-1,5-lactone 6-phosphate. Reaction R02736 (LC40_1121), as in step 1 of reaction sequence 1. Alternatively: Reaction R10907 (LC40_1121), as in step 1 of reaction sequence 1.
(2) D-Glucono-1,5-lactone 6-phosphate <=> 6-Phospho-D-gluconate. Reaction R02035 (LC40_0397, LC40_1008), as in step 2 of reaction sequence 1.
(3) 6-Phospho-D-gluconate <=> D-Ribulose 5-phosphate. Reaction R01528 (LC40_1122), as in step 3 of reaction sequence 1. Alternatively: Reaction R10221 (LC40_1122), as in step 3 of reaction sequence 1.
(4) D-Ribulose 5-phosphate <=> D-Xylulose 5-phosphate. Reaction R01529. No gene is listed for this step.
(5) From the product of step 3: D-Ribulose 5-phosphate <=> D-Ribose 5-phosphate. D-Ribose 5-phosphate <=> D-Ribulose 5-phosphate (R01056, EC 5.3.1.6). Catalysed by ribose 5-phosphate isomerase A: LC40_0191.
(6) D-Ribose 5-phosphate + D-Xylulose 5-phosphate <=> Sedoheptulose 7-phosphate + D-Glyceraldehyde 3-phosphate. Sedoheptulose 7-phosphate + D-Glyceraldehyde 3-phosphate <=> D-Ribose 5-phosphate + D-Xylulose 5-phosphate (R01641, EC 2.2.1.1). Catalysed by transketolase: LC40_1091.
(7) Sedoheptulose 7-phosphate + D-Glyceraldehyde 3-phosphate <=> D-Erythrose 4-phosphate + D-Fructose 6-phosphate (R08575, EC 2.2.1.2). Catalysed by transaldolase: LC40_1092.
(8) D-Erythrose 4-phosphate + D-Xylulose 5-phosphate <=> D-Fructose 6-phosphate + D-Glyceraldehyde 3-phosphate. D-Fructose 6-phosphate + D-Glyceraldehyde 3-phosphate <=> D-Erythrose 4-phosphate + D-Xylulose 5-phosphate (R01067, EC 2.2.1.1). Catalysed by transketolase: LC40_1091.
(9) D-Fructose 6-phosphate <=> alpha-D-Glucose 6-phosphate. alpha-D-Glucose 6-phosphate <=> D-Fructose 6-phosphate (R13199, EC 5.3.1.9). Catalysed by glucose-6-phosphate isomerase: LC40_0290, LC40_1069.
(10) alpha-D-Glucose 6-phosphate <=> beta-D-Glucose 6-phosphate (R02739, EC 5.3.1.9). Catalysed by glucose-6-phosphate isomerase: LC40_0290, LC40_1069.

Reaction sequence 4 (genes listed for only part of it):
(1) CO2 + D-Ribulose 1,5-bisphosphate <=> 3-Phospho-D-glycerate. Reaction R00024. No gene is listed for this step.
(2) 3-Phospho-D-glycerate <=> 3-Phospho-D-glyceroyl phosphate. ATP + 3-Phospho-D-glycerate <=> ADP + 3-Phospho-D-glyceroyl phosphate (R01512, EC 2.7.2.3). Catalysed by phosphoglycerate kinase: LC40_0258.
(3) 3-Phospho-D-glyceroyl phosphate <=> D-Glyceraldehyde 3-phosphate. D-Glyceraldehyde 3-phosphate + Orthophosphate + NAD+ <=> 3-Phospho-D-glyceroyl phosphate + NADH + H+ (R01061, EC 1.2.1.12). Catalysed by glyceraldehyde 3-phosphate dehydrogenase (phosphorylating): LC40_0257.
(4) D-Glyceraldehyde 3-phosphate <=> Glycerone phosphate (R01015, EC 5.3.1.1). Catalysed by triosephosphate isomerase (TIM): LC40_0292.
(5) D-Glyceraldehyde 3-phosphate + Glycerone phosphate <=> D-Fructose 1,6-bisphosphate. Reaction R01068. No gene is listed for this step.
(6) D-Fructose 1,6-bisphosphate <=> D-Fructose 6-phosphate. Reaction R00762. No gene is listed for this step.
(7) D-Fructose 6-phosphate + D-Glyceraldehyde 3-phosphate <=> D-Erythrose 4-phosphate + D-Xylulose 5-phosphate. Reaction R01067 (LC40_1091), as in step 8 of reaction sequence 3.
(8) D-Erythrose 4-phosphate + Glycerone phosphate <=> Sedoheptulose 1,7-bisphosphate. Reaction R01829. No gene is listed for this step.
(9) From the product of step 7: D-Erythrose 4-phosphate + D-Fructose 6-phosphate <=> Sedoheptulose 7-phosphate + D-Glyceraldehyde 3-phosphate. Reaction R08575 (LC40_1092), as in step 7 of reaction sequence 3.
(10) From the product of step 8: Sedoheptulose 1,7-bisphosphate <=> Sedoheptulose 7-phosphate. Reaction R01845. No gene is listed for this step.
(11) Sedoheptulose 7-phosphate + D-Glyceraldehyde 3-phosphate <=> D-Ribose 5-phosphate + D-Xylulose 5-phosphate. Reaction R01641 (LC40_1091), as in step 6 of reaction sequence 3.
(12) D-Ribose 5-phosphate <=> D-Ribulose 5-phosphate. Reaction R01056 (LC40_0191), as in step 5 of reaction sequence 3.
(13) From the product of step 11: D-Xylulose 5-phosphate <=> D-Ribulose 5-phosphate. Reaction R01529. No gene is listed for this step.
(14) D-Ribulose 5-phosphate <=> D-Ribulose 1,5-bisphosphate. Reaction R01523. No gene is listed for this step.

Further reactions:
  Acetyl-CoA <=> Malonyl-CoA. ATP + Acetyl-CoA + HCO3- <=> ADP + Orthophosphate + Malonyl-CoA (R00742, EC 6.4.1.2). Catalysed by acetyl-CoA carboxylase, biotin carboxylase subunit: LC40_0225, LC40_1018; acetyl-CoA carboxylase carboxyl transferase subunit alpha: LC40_0226.
  Acetoacetyl-CoA <=> Acetyl-CoA. 2 Acetyl-CoA <=> CoA + Acetoacetyl-CoA (R00238, EC 2.3.1.9). Catalysed by acetyl-CoA C-acetyltransferase: LC40_0643.
  2-Hydroxy-2,4-pentadienoate <=> 4-Hydroxy-2-oxopentanoate. 2-Hydroxy-2,4-pentadienoate + H2O <=> 4-Hydroxy-2-oxopentanoate (R02601, EC 4.2.1.80). Catalysed by 2-keto-4-pentenoate hydratase: LC40_0435.
  Acetaldehyde <=> Acetyl-CoA. Acetaldehyde + CoA + NAD+ <=> Acetyl-CoA + NADH + H+ (R00228, EC 1.2.1.10). Catalysed by acetaldehyde dehydrogenase / alcohol dehydrogenase: LC40_0201.
  2-Oxoglutarate <=> Isocitrate. Isocitrate + NADP+ <=> 2-Oxoglutarate + CO2 + NADPH + H+ (R00267, EC 1.1.1.42). Catalysed by isocitrate dehydrogenase: LC40_0614.
  Isocitrate <=> Oxalosuccinate. Isocitrate + NADP+ <=> Oxalosuccinate + NADPH + H+ (R01899, EC 1.1.1.42). Catalysed by isocitrate dehydrogenase: LC40_0614.
  Oxalosuccinate <=> 2-Oxoglutarate. Oxalosuccinate <=> 2-Oxoglutarate + CO2 (R00268, EC 1.1.1.42). Catalysed by isocitrate dehydrogenase: LC40_0614.
  2-Oxoglutarate <=> L-Glutamate. L-Glutamate + NADP+ + H2O <=> 2-Oxoglutarate + Ammonia + NADPH + H+ (R00248, EC 1.4.1.13). Catalysed by glutamate synthase (NADPH) large chain: LC40_0527; glutamate synthase (NADPH) small chain: LC40_0528.
  5-Oxopentanoate <=> Glutarate. 5-Oxopentanoate + NAD+ + H2O <=> Glutarate + NADH + H+ (R02401, EC 1.2.1.20). Catalysed by succinate-semialdehyde dehydrogenase / glutarate-semialdehyde dehydrogenase: LC40_0035.
  Glycine <=> L-Serine. 5,10-Methylenetetrahydrofolate + Glycine + H2O <=> Tetrahydrofolate + L-Serine (R00945, EC 2.1.2.1). Catalysed by glycine hydroxymethyltransferase: LC40_0305.
  2-Phospho-D-glycerate <=> Phosphoenolpyruvate. 2-Phospho-D-glycerate <=> Phosphoenolpyruvate + H2O (R00658, EC 4.2.1.11). Catalysed by enolase 1/2/3: LC40_0259.
  4-Methylbenzyl alcohol <=> p-Tolualdehyde. 4-Methylbenzyl alcohol + NAD+ <=> p-Tolualdehyde + NADH + H+ (R05282, EC 1.1.1.90). Catalysed by aryl-alcohol dehydrogenase: LC40_0525.
  2-Methylbenzyl alcohol <=> 2-Methylbenzaldehyde. 2-Methylbenzyl alcohol + NAD+ <=> 2-Methylbenzaldehyde + NADH + H+ (R05348, EC 1.1.1.90). Catalysed by aryl-alcohol dehydrogenase: LC40_0525.
  3-Methylbenzyl alcohol <=> 3-Methylbenzaldehyde. 3-Methylbenzyl alcohol + NAD+ <=> 3-Methylbenzaldehyde + NADH + H+ (R05347, EC 1.1.1.90). Catalysed by aryl-alcohol dehydrogenase: LC40_0525.
  (3S)-3-Hydroxyadipyl-CoA <=> 3-Oxoadipyl-CoA. (3S)-3-Hydroxyadipyl-CoA + NAD+ <=> 3-Oxoadipyl-CoA + NADH + H+ (R06941, EC 1.1.1.157). Catalysed by 3-hydroxybutyryl-CoA dehydrogenase: LC40_0650.
  Formate + Tetrahydrofolate <=> 10-Formyltetrahydrofolate. Tetrahydrofolate + Formate + ATP <=> ADP + Orthophosphate + 10-Formyltetrahydrofolate (R00943, EC 6.3.4.3). Catalysed by formate--tetrahydrofolate ligase: LC40_0087.
  10-Formyltetrahydrofolate <=> 5,10-Methenyltetrahydrofolate. 5,10-Methenyltetrahydrofolate + H2O <=> 10-Formyltetrahydrofolate + H+ (R01655, EC 3.5.4.9). Catalysed by methylenetetrahydrofolate dehydrogenase (NADP+) / methenyltetrahydrofolate cyclohydrolase: LC40_0818.
  5,10-Methenyltetrahydrofolate <=> 5,10-Methylenetetrahydrofolate. 5,10-Methylenetetrahydrofolate + NADP+ <=> 5,10-Methenyltetrahydrofolate + NADPH (R01220, EC 1.5.1.5). Catalysed by methylenetetrahydrofolate dehydrogenase (NADP+) / methenyltetrahydrofolate cyclohydrolase: LC40_0818.
  L-Aspartate <=> 4-Phospho-L-aspartate. ATP + L-Aspartate <=> ADP + 4-Phospho-L-aspartate (R00480, EC 2.7.2.4). Catalysed by aspartate kinase: LC40_0559.
  4-Phospho-L-aspartate <=> L-Aspartate 4-semialdehyde. L-Aspartate 4-semialdehyde + Orthophosphate + NADP+ <=> 4-Phospho-L-aspartate + NADPH + H+ (R02291, EC 1.2.1.11). Catalysed by aspartate-semialdehyde dehydrogenase: LC40_0564.
  Benzyl alcohol <=> Benzaldehyde. Benzyl alcohol + NAD+ <=> Benzaldehyde + NADH + H+ (R01763, EC 1.1.1.90). Catalysed by aryl-alcohol dehydrogenase: LC40_0525.
  Nitrite <=> Nitrate. Nitrite + Acceptor + H2O <=> Nitrate + Reduced acceptor (R00798, EC 1.7.99.-). Catalysed by nitrate reductase / nitrite oxidoreductase, alpha subunit: LC40_0690; nitrate reductase / nitrite oxidoreductase, beta subunit: LC40_0689.
  Nitrate <=> Nitrite. Nitrate + Hydroquinone <=> Nitrite + Quinone + H2O (R09497, EC 1.7.5.1). Catalysed by nitrate reductase / nitrite oxidoreductase, alpha subunit: LC40_0690; nitrate reductase / nitrite oxidoreductase, beta subunit: LC40_0689.
  Nitric oxide <=> Nitrous oxide. 2 Nitric oxide + 2 Ferrocytochrome c + 2 H+ <=> Nitrous oxide + 2 Ferricytochrome c + H2O (R00294, EC 1.7.2.5). Catalysed by nitric oxide reductase subunit B: LC40_1039.
  Pyruvate <=> Phosphoenolpyruvate. ATP + Pyruvate <=> ADP + Phosphoenolpyruvate (R00200, EC 2.7.1.40). Catalysed by pyruvate kinase: LC40_0571.
  Pyruvate <=> Acetyl-CoA. Pyruvate + CoA + NAD+ <=> Acetyl-CoA + CO2 + NADH + H+ (R00209, EC 1.2.1.104). Catalysed by pyruvate dehydrogenase E1 component subunit alpha: LC40_0743; pyruvate dehydrogenase E1 component subunit beta: LC40_0742; dihydrolipoyl dehydrogenase: LC40_0740; pyruvate dehydrogenase E2 component (dihydrolipoyllysine-residue acetyltransferase): LC40_0741.
  Succinate semialdehyde <=> Succinate. Succinate semialdehyde + NAD+ + H2O <=> Succinate + NADH + H+ (R00713, EC 1.2.1.16). Catalysed by succinate-semialdehyde dehydrogenase / glutarate-semialdehyde dehydrogenase: LC40_0035.
  Succinate semialdehyde <=> Succinate. Succinate semialdehyde + NADP+ + H2O <=> Succinate + NADPH + H+ (R00714, EC 1.2.1.16, 1.2.1.79). Catalysed by succinate-semialdehyde dehydrogenase / glutarate-semialdehyde dehydrogenase: LC40_0035.
  (S)-3-Hydroxybutanoyl-CoA <=> Acetoacetyl-CoA. (S)-3-Hydroxybutanoyl-CoA + NADP+ <=> Acetoacetyl-CoA + NADPH + H+ (R01976, EC 1.1.1.157). Catalysed by 3-hydroxybutyryl-CoA dehydrogenase: LC40_0650.
  L-Glutamate <=> L-Glutamine. 2 L-Glutamate + NADP+ <=> L-Glutamine + 2-Oxoglutarate + NADPH + H+ (R00114, EC 1.4.1.13). Catalysed by glutamate synthase (NADPH) large chain: LC40_0527; glutamate synthase (NADPH) small chain: LC40_0528.
  2-Oxoglutarate <=> Succinyl-CoA. 2-Oxoglutarate + CoA + NAD+ <=> Succinyl-CoA + CO2 + NADH + H+ (R08549, EC 1.2.1.105). Catalysed by dihydrolipoyl dehydrogenase: LC40_0740.
  3-Phospho-D-glycerate <=> 3-Phosphonooxypyruvate. 3-Phospho-D-glycerate + NAD+ <=> 3-Phosphonooxypyruvate + NADH + H+ (R01513, EC 1.1.1.95). Catalysed by D-3-phosphoglycerate dehydrogenase / 2-oxoglutarate reductase: LC40_0585, LC40_1147.
  D-Fructose 6-phosphate <=> D-Erythrose 4-phosphate. D-Fructose 6-phosphate + Orthophosphate <=> Acetyl phosphate + D-Erythrose 4-phosphate + H2O (R00761, EC 4.1.2.22). Catalysed by xylulose-5-phosphate/fructose-6-phosphate phosphoketolase: LC40_1112.
  D-Ribose 5-phosphate <=> 5-Phospho-alpha-D-ribose 1-diphosphate. ATP + D-Ribose 5-phosphate <=> AMP + 5-Phospho-alpha-D-ribose 1-diphosphate (R01049, EC 2.7.6.1). Catalysed by ribose-phosphate pyrophosphokinase: LC40_0144.
  L-Serine <=> O-Acetyl-L-serine. L-Serine + Acetyl-CoA <=> O-Acetyl-L-serine + CoA (R00586, EC 2.3.1.30). Catalysed by serine O-acetyltransferase: LC40_0243.
  Hydrogen sulfide + O-Acetyl-L-serine <=> Acetate + L-Cysteine. O-Acetyl-L-serine + Hydrogen sulfide <=> L-Cysteine + Acetate (R00897, EC 2.5.1.47). Catalysed by cysteine synthase: LC40_0633.
  L-Serine <=> 5,10-Methylenetetrahydromethanopterin. L-Serine + 5,6,7,8-Tetrahydromethanopterin <=> 5,10-Methylenetetrahydromethanopterin + Glycine + H2O (R09099, EC 2.1.2.1). Catalysed by glycine hydroxymethyltransferase: LC40_0305.
  alpha-D-Glucose 6-phosphate <=> beta-D-Fructose 6-phosphate (R02740, EC 5.3.1.9). Catalysed by glucose-6-phosphate isomerase: LC40_0290, LC40_1069.
  2-Dehydro-3-deoxy-D-gluconate <=> (4S)-4,6-Dihydroxy-2,5-dioxohexanoate. 2-Dehydro-3-deoxy-D-gluconate + NAD+ <=> (4S)-4,6-Dihydroxy-2,5-dioxohexanoate + NADH + H+ (R01542, EC 1.1.1.127). Catalysed by 2-dehydro-3-deoxy-D-gluconate 5-dehydrogenase: LC40_1123.
  2-Oxohept-3-enedioate <=> 2,4-Dihydroxyhept-2-enedioate. 2-Oxohept-3-enedioate + H2O <=> 2,4-Dihydroxyhept-2-enedioate (R04132, EC 4.2.1.-). Catalysed by 2-oxo-hept-3-ene-1,7-dioate hydratase: LC40_0174.
  (S)-Allantoin <=> Allantoate. (S)-Allantoin + H2O <=> Allantoate (R02425, EC 3.5.2.5). Catalysed by allantoinase: LC40_0121.
  Ammonia <=> L-Glutamine. ATP + L-Glutamate + Ammonia <=> ADP + Orthophosphate + L-Glutamine (R00253, EC 6.3.1.2). Catalysed by glutamine synthetase: LC40_0823.
  (S)-Ureidoglycolate <=> Oxalureate. (S)-Ureidoglycolate + NAD+ <=> Oxalureate + NADH + H+ (R02935, EC 1.1.1.350). Catalysed by ureidoglycolate dehydrogenase (NAD+): LC40_0123.
  (S)-Ureidoglycolate <=> Oxalureate. (S)-Ureidoglycolate + NADP+ <=> Oxalureate + NADPH + H+ (R02936, EC 1.1.1.154). Catalysed by ureidoglycolate dehydrogenase (NAD+): LC40_0123.
  Allantoate <=> (S)-Ureidoglycine. Allantoate + H2O <=> (S)-Ureidoglycine + Ammonia + CO2 (R02423, EC 3.5.3.9). Catalysed by allantoate deiminase: LC40_0122.
  Acrylic acid <=> Acrylamide. Acrylic acid + Ammonia <=> Acrylamide + H2O (R05551, EC 3.5.1.4). Catalysed by amidase: LC40_0762.
  3'-Phosphoadenylyl sulfate <=> Adenylyl sulfate. 3'-Phosphoadenylyl sulfate + H2O <=> Adenylyl sulfate + Orthophosphate (R00508, EC 3.1.3.7). Catalysed by bifunctional oligoribonuclease and PAP phosphatase NrnA: LC40_0351.
  O-Succinyl-L-homoserine + Hydrogen sulfide <=> L-Homocysteine + Succinate (R01288, EC 2.5.1.48). Catalysed by cystathionine gamma-synthase: LC40_0536.
  Carbamoyl phosphate <=> Ammonia + CO2. ATP + Ammonia + HCO3- <=> ADP + Carbamoyl phosphate + H2O (R00150, EC 2.7.2.2). Catalysed by carbamate kinase: LC40_0215.
  D-Glucose 1-phosphate <=> UDP-glucose. UTP + D-Glucose 1-phosphate <=> Diphosphate + UDP-glucose (R00289, EC 2.7.7.9). Catalysed by UTP--glucose-1-phosphate uridylyltransferase: LC40_0237.
  (R)-Lactate <=> Pyruvate. (R)-Lactate + NAD+ <=> Pyruvate + NADH + H+ (R00704, EC 1.1.1.28). Catalysed by D-lactate dehydrogenase (quinone): LC40_1126; D-lactate dehydrogenase: LC40_0021, LC40_0434, LC40_0715.
  Ethanol <=> Acetaldehyde. Ethanol + NAD+ <=> Acetaldehyde + NADH + H+ (R00754, EC 1.1.1.1). Catalysed by acetaldehyde dehydrogenase / alcohol dehydrogenase: LC40_0201; alcohol dehydrogenase, propanol-preferring: LC40_0964, LC40_0999.
  alpha-D-Glucose <=> beta-D-Glucose (R01602, EC 5.1.3.3). Catalysed by aldose 1-epimerase: LC40_1053.
  beta-D-Glucose <=> beta-D-Glucose 6-phosphate. ATP + beta-D-Glucose <=> ADP + beta-D-Glucose 6-phosphate (R01600, EC 2.7.1.2). Catalysed by glucokinase: LC40_0825.
  alpha-D-Glucose <=> alpha-D-Glucose 6-phosphate. ATP + alpha-D-Glucose <=> ADP + alpha-D-Glucose 6-phosphate (R01786, EC 2.7.1.2). Catalysed by glucokinase: LC40_0825.
  D-Glucose 1-phosphate <=> alpha-D-Glucose 6-phosphate (R00959, EC 5.4.2.2). Catalysed by phosphoglucomutase: LC40_0247.
  Butanal <=> Butanoyl-CoA. Butanal + CoA + NAD+ <=> Butanoyl-CoA + NADH + H+ (R01172, EC 1.2.1.10). Catalysed by acetaldehyde dehydrogenase / alcohol dehydrogenase: LC40_0201.
  L-Homoserine <=> O-Phospho-L-homoserine. ATP + L-Homoserine <=> ADP + O-Phospho-L-homoserine (R01771, EC 2.7.1.39). Catalysed by homoserine kinase: LC40_0746.
  O-Phospho-L-homoserine <=> L-Threonine. O-Phospho-L-homoserine + H2O <=> L-Threonine + Orthophosphate (R01466, EC 4.2.3.1). Catalysed by threonine synthase: LC40_0744.
  L-Homoserine <=> L-Aspartate 4-semialdehyde. L-Homoserine + NAD+ <=> L-Aspartate 4-semialdehyde + NADH + H+ (R01773, EC 1.1.1.3). Catalysed by homoserine dehydrogenase: LC40_0541, LC40_0745.
  L-Homoserine <=> L-Aspartate 4-semialdehyde. L-Homoserine + NADP+ <=> L-Aspartate 4-semialdehyde + NADPH + H+ (R01775, EC 1.1.1.3). Catalysed by homoserine dehydrogenase: LC40_0541, LC40_0745.
  L-Homoserine <=> O-Succinyl-L-homoserine. Succinyl-CoA + L-Homoserine <=> CoA + O-Succinyl-L-homoserine (R01777, EC 2.3.1.46). Catalysed by homoserine O-succinyltransferase/O-acetyltransferase: LC40_0542.
  (S)-Lactate <=> Pyruvate. (S)-Lactate + NAD+ <=> Pyruvate + NADH + H+ (R00703, EC 1.1.1.27). Catalysed by L-lactate dehydrogenase: LC40_0173, LC40_0246, LC40_0410, LC40_0532, LC40_0923.
  N-Succinyl-LL-2,6-diaminoheptanedioate <=> LL-2,6-Diaminoheptanedioate. N-Succinyl-LL-2,6-diaminoheptanedioate + H2O <=> Succinate + LL-2,6-Diaminoheptanedioate (R02734, EC 3.5.1.18). Catalysed by succinyl-diaminopimelate desuccinylase: LC40_0041, LC40_0523, LC40_0667.
  meso-2,6-Diaminoheptanedioate <=> L-Lysine. meso-2,6-Diaminoheptanedioate <=> L-Lysine + CO2 (R00451, EC 4.1.1.20). Catalysed by diaminopimelate decarboxylase: LC40_0560.
  O-Phospho-L-serine <=> 3-Phosphonooxypyruvate. O-Phospho-L-serine + 2-Oxoglutarate <=> 3-Phosphonooxypyruvate + L-Glutamate (R04173, EC 2.6.1.52). Catalysed by phosphoserine aminotransferase: LC40_0516.
  N-Succinyl-LL-2,6-diaminoheptanedioate <=> N-Succinyl-2-L-amino-6-oxoheptanedioate. N-Succinyl-LL-2,6-diaminoheptanedioate + 2-Oxoglutarate <=> N-Succinyl-2-L-amino-6-oxoheptanedioate + L-Glutamate (R04475, EC 2.6.1.17). Catalysed by acetylornithine/N-succinyldiaminopimelate aminotransferase: LC40_0488.
  trans-3-Chloro-2-propene-1-ol <=> trans-3-Chloroallyl aldehyde. trans-3-Chloro-2-propene-1-ol + NAD+ <=> trans-3-Chloroallyl aldehyde + NADH + H+ (R05233, EC 1.1.1.1). Catalysed by acetaldehyde dehydrogenase / alcohol dehydrogenase: LC40_0201; alcohol dehydrogenase, propanol-preferring: LC40_0964, LC40_0999.
  cis-3-Chloro-2-propene-1-ol <=> cis-3-Chloroallyl aldehyde. cis-3-Chloro-2-propene-1-ol + NAD+ <=> cis-3-Chloroallyl aldehyde + NADH + H+ (R05234, EC 1.1.1.1). Catalysed by acetaldehyde dehydrogenase / alcohol dehydrogenase: LC40_0201; alcohol dehydrogenase, propanol-preferring: LC40_0964, LC40_0999.
  1-Hydroxymethylnaphthalene <=> 1-Naphthaldehyde. 1-Hydroxymethylnaphthalene + NAD+ <=> 1-Naphthaldehyde + NADH + H+ (R06917, EC 1.1.1.1). Catalysed by acetaldehyde dehydrogenase / alcohol dehydrogenase: LC40_0201; alcohol dehydrogenase, propanol-preferring: LC40_0964, LC40_0999.
  (2-Naphthyl)methanol <=> 2-Naphthaldehyde. (2-Naphthyl)methanol + NAD+ <=> 2-Naphthaldehyde + NADH + H+ (R06927, EC 1.1.1.1). Catalysed by acetaldehyde dehydrogenase / alcohol dehydrogenase: LC40_0201; alcohol dehydrogenase, propanol-preferring: LC40_0964, LC40_0999.
  2-Phenylacetamide <=> Phenylacetic acid. 2-Phenylacetamide + H2O <=> Phenylacetic acid + Ammonia (R02540, EC 3.5.1.4). Catalysed by amidase: LC40_0762.
  Benzamide <=> Benzoate. Benzamide + H2O <=> Benzoate + Ammonia (R05590, EC 3.5.1.4). Catalysed by amidase: LC40_0762.

This pathway is Microbial metabolism in diverse environments - Limosilactobacillus fermentum CECT 5716.
KEGG pathway lfr01120
Class: Pathway map

Modules complete in this genome:
  Pentose phosphate pathway, oxidative phase, glucose-6P => ribulose-5P (M00006)
  Phosphate acetyltransferase-acetate kinase pathway, acetyl-CoA => acetate (M00579)
